Vitamin B6 metabolism in Salmonella enterica subsp enterica serovar Dublin str CT 02021853
Subsystem of AGORA2 Salmonella enterica subsp enterica serovar Dublin str CT 02021853, a genome-scale metabolic model of Salmonella enterica subsp enterica serovar Dublin str CT 02021853, version 2.01. It holds 14 reactions and 20 genes.

1. Erythrose 4-phosphate dehydrogenase (E4PD), EC 1.2.1.72
   D-Erythrose 4-phosphate + H2O + NAD+ ⇌ 4-Phospho-D-erythronate + 2 H+ + NADH  (cytosol)
   Genes: SED_RS10270 or (WP_000218333.1 or SED_RS16525)

2. Erythronate 4-phosphate (4per) dehydrogenase (PERD), EC 1.1.1.290
   4-Phospho-D-erythronate + NAD+ ⇌ H+ + NADH + 2-Oxo-3-hydroxy-4-phosphobutanoate  (cytosol)
   Genes: 439851.8.2718_3.peg or 439851.8.3361_4.peg

3. O-Phospho-4-hydroxy-L-threonine:2-oxoglutarate aminotransferase (OHPBAT), EC 2.6.1.52
   L-glutamate + 2-Oxo-3-hydroxy-4-phosphobutanoate ⇌ 2-Oxoglutarate + O-Phospho-4-hydroxy-L-threonine  (cytosol)
   Genes: 439851.8.1094.peg

4. 4-Hydroxy-L-threonine synthase (4HTHRS), EC 4.2.3.1
   H2O + O-Phospho-4-hydroxy-L-threonine → 4-Hydroxy-L-threonine + phosphate  (cytosol)
   Genes: SED_RS00470 or WP_000781099.1

5. NAD-dependent threonine 4-phosphate dehydrogenase (PHTHRDH), EC 1.1.1.262
   NAD+ + O-Phospho-4-hydroxy-L-threonine ⇌ 2-Amino-3-oxo-4-phosphonooxybutyrate + H+ + NADH  (cytosol)
   Genes: 439851.8.185_6.peg

6. 4-hydroxythreonine-4-phosphate dehydrogenase (AMOPBHL), EC 1.1.1.262
   2-Amino-3-oxo-4-phosphonooxybutyrate + H+ → 3-Amino-2-oxopropyl phosphate + CO2  (cytosol)
   Genes: SED_RS01270 or SED_RS00890

7. pyridoxine 5-phosphate synthase (PDX5PSYN), EC 2.6.99.2
   3-Amino-2-oxopropyl phosphate + 1-deoxy-D-xylulose 5-phosphate → 2 H2O + H+ + Pyridoxine 5-phosphate + phosphate  (cytosol)
   Genes: 439851.8.2943.peg

8. Pyridoxine 5-Phosphate Oxidase (PDX5PO), EC 1.4.3.5
   O2 + Pyridoxine 5-phosphate → Hydrogen peroxide + Pyridoxal 5-phosphate  (cytosol)
   Genes: 439851.8.1923.peg

9. pyridoxine 5-phosphate oxidase (anaerboic (PDX5PO2), EC 1.4.3.5
   NAD+ + Pyridoxine 5-phosphate → H+ + NADH + Pyridoxal 5-phosphate  (cytosol)

10. 4-(phosphonooxy)threonine:NAD oxidoreductase (POTOR)
   NAD+ + O-Phospho-4-hydroxy-L-threonine ⇌ 3-Amino-2-oxopropyl phosphate + CO2 + NADH  (cytosol)
   Genes: SED_RS01270 or SED_RS00890

11. Pyridoxamine Kinase (PYDAMK), EC 2.7.1.35
   ATP + Pyridoxamine → ADP + H+ + Pyridoxamine 5-phosphate  (cytosol)
   Genes: SED_RS13710 or (SED_RS00465 or WP_000241691.1)

12. Pyridoxamine 5-Phosphate Oxidase (PYAM5POr), EC 1.4.3.5
   H2O + O2 + Pyridoxamine 5-phosphate → Hydrogen peroxide + Ammonium + Pyridoxal 5-phosphate  (cytosol)
   Genes: SED_RS09435

13. Pyridoxal Kinase (PYDXK), EC 2.7.1.35
   ATP + Pyridoxal → ADP + H+ + Pyridoxal 5-phosphate  (cytosol)
   Genes: 439851.8.1920_11.peg or 439851.8.1921_11.peg or 439851.8.2789_11.peg

14. Pyridoxine Kinase (PYDXNK), EC 2.7.1.35
   ATP + Pyridoxine → ADP + H+ + Pyridoxine 5-phosphate  (cytosol)
   Genes: SED_RS13710 or (SED_RS00465 or WP_000241691.1)